AGORA2 Staphylococcus aureus M1036: Drug metabolism
Organism: Staphylococcus aureus M1036
4 reactions and 3 genes.

1. 5-aminosalicylic acid acetylation (AC5ASAe)
   5-Aminosalicylic Acid (Mesalamine) [extracellular space] + Acetyl-CoA [cytosol] → N-Acetyl-5-Aminosalicylic Acid [extracellular space] + CoA [cytosol]
   Genes: 1158711.3.2282_49.peg

2. Glycerone Phosphate Phosphohydrolase (Fostamatinib) (ALKP_R788e)
   O2 [extracellular space] + R788 (Fostamatinib) [extracellular space] → CO2 [extracellular space] + H+ [cytosol] + phosphate [cytosol] + R406 [extracellular space]
   Genes: 1158711.3.2211.peg

3. Cytidine Deaminase (Gemcitabine) (DFDCYTDD)
   Gemcitabine + H2O + H+ → 2,2-Difluorodeoxyuridine + Ammonium  (cytosol)
   Genes: 1158711.3.1175.peg

4. 5-aminosalicylic acid acetylation (ISNZDAe)
   Acetyl-CoA [cytosol] + Isoniazid [extracellular space] ⇌ N-Acetylisoniazid [extracellular space] + CoA [cytosol]
   Genes: 1158711.3.2282_49.peg